Cardiolipin Biosynthesis CL(18:1(9Z)/18:2(9Z,12Z)/18:2(9Z,12Z)/18:3(6Z,9Z,12Z)) (SMP0081618, PW082634)

Organism: Arabidopsis thaliana
Category: Metabolite Pathway / Metabolic

Summary
Cardiolipin (CL) is an important component of the inner mitochondrial membrane, and it is essential for the optimal function of numerous enzymes that are involved in mitochondrial energy metabolism (Wikipedia). Cardiolipin biosynthesis occurs mainly in the mitochondria. All membrane-localized enzymes are coloured dark green in the image. First, dihydroxyacetone phosphate (or glycerone phosphate) from glycolysis is used by the chloroplastic enzyme glycerol-3-phosphate dehydrogenase [NAD(+)] to synthesize sn-glycerol 3-phosphate. Second, the mitochondrial enzyme glycerol-3-phosphate acyltransferase esterifies an acyl-group to the sn-1 position of sn-glycerol 3-phosphate to form 1-acyl-sn-glycerol 3-phosphate (lysophosphatidic acid or LPA). Third, the enzyme 1-acyl-sn-glycerol-3-phosphate acyltransferase converts LPA into phosphatidic acid (PA or 1,2-diacyl-sn-glycerol 3-phosphate) by esterifying an acyl-group to the sn-2 position of the glycerol backbone. PA is then transferred to the inner mitochondrial membrane to continue cardiolipin synthesis. Fourth, magnesium-dependent phosphatidate cytidylyltransferase catalyzes the conversion of PA into CDP-diacylglycerol. Fifth, CDP-diacylglycerol--glycerol-3-phosphate 3-phosphatidyltransferase synthesizes phosphatidylglycerophosphate (PGP). Sixth, phosphatidylglycerophosphatase and protein-tyrosine phosphatase dephosphorylates PGP to form phosphatidylglycerol (PG). Last, cardiolipin synthase catalyzes the synthesis of cardiolipin by transferring a phosphatidyl group from a second CDP-diacylglycerol to PG. It requires a divalent metal cation cofactor.

Reactions
1. NADH + Dihydroxyacetone phosphate + Hydrogen Ion => NAD + Glycerol 3-phosphate; enzyme: Glycerol-3-phosphate dehydrogenase [NAD(+)], chloroplastic (DHAPRD)
2. Oleoyl-CoA + Glycerol 3-phosphate => Coenzyme A + LPA(18:1(9Z)/0:0); enzyme: glycerol-3-phosphate acyltransferase 1 (GPAT1)
3. Linoleoyl-CoA + LPA(18:1(9Z)/0:0) => Coenzyme A + PA(18:1(9Z)/18:2(9Z,12Z)); enzyme: 1-acyl-sn-glycerol-3-phosphate acyltransferase 3 (LPAT3)
4. Transport: PA(18:1(9Z)/18:2(9Z,12Z)) [Mitochondrial Outer Membrane] => PA(18:1(9Z)/18:2(9Z,12Z)) [Mitochondrial Inner Membrane]
5. Cytidine triphosphate + PA(18:1(9Z)/18:2(9Z,12Z)) => CDP-DG(18:1(9Z)/18:2(9Z,12Z)) + Pyrophosphate; enzyme: Phosphatidate cytidylyltransferase 1 (CDS1); EC 2.7.7.41
6. CDP-DG(18:1(9Z)/18:2(9Z,12Z)) + Glycerol 3-phosphate => Cytidine monophosphate + PGP(18:1(9Z)/18:2(9Z,12Z)); enzyme: CDP-diacylglycerol--glycerol-3-phosphate 3-phosphatidyltransferase 1, chloroplastic (PGP1); EC 2.7.8.5
7. Water + PGP(18:1(9Z)/18:2(9Z,12Z)) => PG(18:1(9Z)/18:2(9Z,12Z)) + Phosphate; enzyme: Putative dual specificity protein phosphatase DSP8 (AT2G35680)
8. PG(18:1(9Z)/18:2(9Z,12Z)) + CDP-DG(18:2(9Z,12Z)/18:3(6Z,9Z,12Z)) => Cytidine monophosphate + CL(18:1(9Z)/18:2(9Z,12Z)/18:2(9Z,12Z)/18:3(6Z,9Z,12Z)); enzyme: Cardiolipin synthase (CMP-forming), mitochondrial (CLS)

Linked pathways
Glycolysis via Dihydroxyacetone phosphate

Proteins
Cardiolipin synthase (CMP-forming), mitochondrial (CLS, Q93YW7); Phosphatidate cytidylyltransferase 1 (CDS1, O04928); 1-acyl-sn-glycerol-3-phosphate acyltransferase 3 (LPAT3, Q9SYC8); Putative dual specificity protein phosphatase DSP8 (AT2G35680, Q9ZQP1); glycerol-3-phosphate acyltransferase 1 (GPAT1, Q9SHJ5); CDP-diacylglycerol--glycerol-3-phosphate 3-phosphatidyltransferase 1, chloroplastic (PGP1, O80952); Glycerol-3-phosphate dehydrogenase [NAD(+)] 1, chloroplastic (DHAPRD, Q9SCX9)

Metabolites
CDP-DG(18:1(9Z)/18:2(9Z,12Z)); CDP-DG(18:2(9Z,12Z)/18:3(6Z,9Z,12Z)); CL(18:1(9Z)/18:2(9Z,12Z)/18:2(9Z,12Z)/18:3(6Z,9Z,12Z)); Coenzyme A; Cytidine monophosphate; Cytidine triphosphate; Dihydroxyacetone phosphate; Glycerol 3-phosphate; Hydrogen Ion; LPA(18:1(9Z)/0:0); Linoleoyl-CoA; NAD; NADH; Oleoyl-CoA; PA(18:1(9Z)/18:2(9Z,12Z)); PG(18:1(9Z)/18:2(9Z,12Z)); PGP(18:1(9Z)/18:2(9Z,12Z)); Phosphate; Pyrophosphate; Water

References
PMID 22409430, PMID 22303259, PMID 9628582, PMID 27862469, PMID 14593172, PMID 12897259, PMID 11130712, PMID 14993207, PMID 9085581, PMID 12068104, PMID 10617197